One subsystem of CC (cumbof/muODE), a genome-scale metabolic model of an organism or community that the file does not name: 3 reactions and 2 genes.

- 4 H2O + 4 ATP + 4 L-Glutamine + Adenosyl cobyrinate diamide → 4 Phosphate + 4 H+ + 4 ADP + 4 L-Glutamate + Adenosylcobyric acid in the cytosol. adenosylcobyric acid synthase (glutamine-hydrolysing) (EC 6.3.5.10), encoded by CP102277_1_940.
- ATP + Adenosylcobyric acid + (R)-1-Aminopropan-2-yl phosphate → Phosphate + H+ + ADP + Adenosyl cobinamide phosphate in the cytosol. adenosylcobyric acid:(R)-1-aminopropan-2-yl phosphate ligase (EC 6.3.1.10), encoded by CP102277_1_938. KEGG R06529; MetaNetX MNXR95439.
- ATP + Adenosylcobyric acid + 1-Aminopropan-2-ol → Phosphate + H+ + ADP + Adenosyl cobinamide in the cytosol. adenosylcobyric acid:(R)-1-aminopropan-2-ol ligase (ADP-forming) (EC 6.3.1.10), encoded by CP102277_1_938. KEGG R07302; MetaNetX MNXR95438.

Subsystem: adenosylcobinamide-GDP biosynthesis from cobyrinate a,c-diamide